One subsystem of ModelinRefCondition_glyald (SystemsBioinformatics/cbmpy), a genome-scale metabolic model of an organism or community that the file does not name: 11 reactions.
The model file names no subsystems; reactions are grouped by the subsystem or pathway that their identifiers have in BiGG, VMH, KEGG or MetaCyc, so a group may be only a fragment of its pathway.

1. iron (II) transport via ABC system (periplasm)
   ATP [cytosol] + H2O [cytosol] + Fe2+ [periplasm] → ADP [cytosol] + H+ [cytosol] + Phosphate [cytosol] + Fe2+ [cytosol]

2. Cobalt (Co+2) ABC transporter (periplasm)
   ATP [cytosol] + H2O [cytosol] + Co2+ [cytosol] → ADP [cytosol] + H+ [cytosol] + Phosphate [cytosol] + Co2+ [periplasm]

3. sulfate transport via ABC system (periplasm), EC 3.6.3.25
   ATP [cytosol] + H2O [cytosol] + Sulfate [periplasm] → ADP [cytosol] + H+ [cytosol] + Phosphate [cytosol] + Sulfate [cytosol]

4. sodium transport out via proton antiport (cytoplasm to periplasm)
   H+ [periplasm] + Sodium [cytosol] ⇌ H+ [cytosol] + Sodium [periplasm]

5. phosphate transport via ABC system (uptake, periplasm), EC 3.6.3.27
   ATP [cytosol] + H2O [cytosol] + Phosphate [periplasm] → ADP [cytosol] + H+ [cytosol] + 2 Phosphate [cytosol]

6. ammonia ireversible transport (periplasm)
   H+ [periplasm] + Ammonium [periplasm] → H+ [cytosol] + Ammonium [cytosol]

7. calcium (Ca+2) transport out via proton antiport (periplasm)
   H+ [periplasm] + Calcium [cytosol] → H+ [cytosol] + Calcium [periplasm]

8. magnesium (+2) transport in via P-type Atpase
   ATP [cytosol] + H2O [cytosol] + magnesium [periplasm] → ADP [cytosol] + H+ [cytosol] + Phosphate [cytosol] + magnesium [cytosol]

9. molybdate transport via ABC system (periplasm), EC 3.6.3.29
   ATP [cytosol] + H2O [cytosol] + Molybdate [periplasm] → ADP [cytosol] + H+ [cytosol] + Phosphate [cytosol] + Molybdate [cytosol]

10. Zinc (Zn+2) ABC transporter (periplasm), EC 3.6.3.5
   ATP [cytosol] + H2O [cytosol] + Zinc [cytosol] → ADP [cytosol] + H+ [cytosol] + Phosphate [cytosol] + Zinc [periplasm]

11. zinc (Zn+2) transport via ABC system (periplasm), EC 3.6.3.5
   ATP [cytosol] + H2O [cytosol] + Zinc [periplasm] → ADP [cytosol] + H+ [cytosol] + Phosphate [cytosol] + Zinc [cytosol]

Subsystem: Inorganic Ion Transport and Metabolism